One subsystem of Path2Models BMID000000141612, a genome-scale metabolic model of Sulfolobus solfataricus (strain ATCC 35092 / DSM 1617 / JCM 11322 / P2): 25 reactions and 39 genes.
The model assigns no subsystems; reactions are grouped by the KEGG pathway of their KEGG reaction, so a group may be only a fragment of its pathway. Arrows are two-way because the pipeline did not curate directions.

reaction | equation | compartment | EC | gene rule | PMID
D-fructose-1,6-bisphosphate D-glyceraldehyde-3-phosphate-lyase (glycerone-phosphate-forming) | D-fructofuranose 1,6-bisphosphate(4-) <-> D-glyceraldehyde 3-phosphate + glycerone phosphate | intracellular | 4.1.2.13 | fbp or SSO_RS15620 or MetaCyc_GCH2_3011_MONOMER | -
D-glyceraldehyde 3-phosphate:NADP+ oxidoreductase | H2O + NADP(+) + D-glyceraldehyde 3-phosphate <-> 2 H(+) + 3-phospho-D-glycerate + NADPH | intracellular | 1.2.1.9 | SSO_RS08905 or gapN or MetaCyc_GCH2_1528_MONOMER or MetaCyc_GCH2_1722_MONOMER or MetaCyc_GCH2_2981_MONOMER | -
Sedoheptulose-7-phosphate:D-glyceraldehyde-3-phosphate glycolaldehyde transferase | sedoheptulose 7-phosphate(2-) + D-glyceraldehyde 3-phosphate <-> D-xylulose 5-phosphate(2-) + D-ribose 5-phosphate | intracellular | 2.2.1.1 | SSO_RS01495 or SSO_RS01500 or MetaCyc_GCH2_290_MONOMER or MetaCyc_GCH2_291_MONOMER | -
ATP:D-ribose-5-phosphate diphosphotransferase | H(+) + AMP + 5-phosphoribosyl diphosphate <-> ATP + D-ribose 5-phosphate | intracellular | 2.7.6.1 | prs or MetaCyc_GCH2_990_MONOMER | -
ATP:D-ribose 5-phosphotransferase | H(+) + ADP + D-ribose 5-phosphate <-> ATP + beta-D-ribose | intracellular | 2.7.1.15 | rbsK or SSO_RS11885 | -
D-ribose-5-phosphate aldose-ketose-isomerase | D-ribulose 5-phosphate(2-) <-> D-ribose 5-phosphate | intracellular | 5.3.1.20, 5.3.1.6 | rpiA or MetaCyc_GCH2_933_MONOMER | -
D-Ribose 1,5-phosphomutase | alpha-D-ribose 1-phosphate(2-) <-> D-ribose 5-phosphate | intracellular | 5.4.2.2, 5.4.2.7 | glmM | -
D-Fructose 6-phosphate:D-glyceraldehyde-3-phosphate glycolaldehyde transferase | D-xylulose 5-phosphate(2-) + D-erythrose 4-phosphate(2-) <-> D-glyceraldehyde 3-phosphate + beta-D-fructofuranose 6-phosphate(2-) | intracellular | 2.2.1.1 | SSO_RS01495 or SSO_RS01500 or MetaCyc_GCH2_290_MONOMER or MetaCyc_GCH2_291_MONOMER | -
2-dehydro-3-deoxy-D-gluconate-6-phosphate D-glyceraldehyde-3-phosphate-lyase | pyruvate + D-glyceraldehyde 3-phosphate <-> 2-dehydro-3-deoxy-6-phosphonato-D-gluconate(3-) | intracellular | 4.1.2.-, 4.1.2.14 | SSO_RS15485 | -
ATP:2-dehydro-3-deoxy-D-gluconate 6-phosphotransferase | H(+) + 2-dehydro-3-deoxy-6-phosphonato-D-gluconate(3-) + ADP <-> ATP + 2-dehydro-3-deoxy-D-gluconate | intracellular | 2.7.1.45 | kdgK or MetaCyc_GCH2_2982_MONOMER | -
D-gluconate hydro-lyase (2-dehydro-3-deoxy-D-gluconate-forming) | H2O + 2-dehydro-3-deoxy-D-gluconate <-> D-gluconate | intracellular | 4.2.1.39 | SSO_RS15490 or MetaCyc_GCH2_2984_MONOMER or MetaCyc_GCH2_2791_MONOMER | -
D-Glucono-1,5-lactone lactonohydrolase | H2O + D-glucono-1,5-lactone <-> H(+) + D-gluconate | intracellular | 3.1.1.17 | - | -
R08570 | pyruvate + D-glyceraldehyde <-> 2-dehydro-3-deoxy-D-gluconate | intracellular | 4.1.2.-, 4.1.2.14, 4.1.2.21 | SSO_RS15485 or MetaCyc_GCH2_2983_MONOMER | -
D-Fructose-1,6-bisphosphate 1-phosphohydrolase | H2O + D-fructofuranose 1,6-bisphosphate(4-) <-> beta-D-fructofuranose 6-phosphate(2-) + phosphate | intracellular | 3.1.3.11 | fbp | -
alpha-D-Glucose 6-phosphate ketol-isomerase | beta-D-fructofuranose 6-phosphate(2-) <-> alpha-D-glucose 6-phosphate(2-) | intracellular | 5.3.1.9 | SSO_RS11130 | -
alpha-D-Glucose 6-phosphate ketol-isomerase | alpha-D-glucose 6-phosphate(2-) <-> beta-D-glucose 6-phosphate(2-) | intracellular | 5.1.3.15, 5.3.1.9 | SSO_RS11130 | -
D-arabino-hex-3-ulose-6-phosphate isomerase | beta-D-fructofuranose 6-phosphate(2-) <-> D-arabino-hex-3-ulose 6-phosphate(2-) | intracellular | 5.3.1.27 | hxlB | -
D-arabino-hex-3-ulose-6-phosphate formaldehyde-lyase (D-ribulose-5-phosphate-forming) | D-ribulose 5-phosphate(2-) + formaldehyde <-> D-arabino-hex-3-ulose 6-phosphate(2-) | intracellular | 4.1.2.-, 4.1.2.43 | SSO_RS01010 or MetaCyc_GCH2_139_MONOMER or MetaCyc_GCH2_191_MONOMER | -
ATP:D-fructose-6-phosphate 1-phosphotransferase | H(+) + D-fructofuranose 1,6-bisphosphate(4-) + ADP <-> ATP + beta-D-fructofuranose 6-phosphate(2-) | intracellular | 2.7.1.11 | fbp | -
ADP:D-fructose-6-phosphate 1-phosphotransferase | H(+) + AMP + D-fructofuranose 1,6-bisphosphate(4-) <-> ADP + beta-D-fructofuranose 6-phosphate(2-) | intracellular | 2.7.1.146 | fbp | -
R02750 | H(+) + 2-deoxy-D-ribofuranose 5-phosphate(2-) + ADP <-> ATP + Deoxyribose | intracellular | 2.7.1.15 | rbsK or SSO_RS11885 | -
ATP:(R)-glycerate 2-phosphotransferase | H(+) + 2-phospho-D-glycerate + ADP <-> D-glycerate + ATP | intracellular | 2.7.1.165, 2.7.1.31 | SSO_RS03330 or MetaCyc_GCH2_632_MONOMER | -
beta-D-Glucose:NAD+ 1-oxoreductase | H(+) + NADH(2-) + D-glucono-1,5-lactone <-> beta-D-glucose + NAD(+) | intracellular | 1.1.1.118, 1.1.1.47 | SSO_RS14575 or SSO_RS14760 or SSO_RS15520 | -
beta-D-Glucose:NADP+ 1-oxoreductase | H(+) + D-glucono-1,5-lactone + NADPH <-> beta-D-glucose + NADP(+) | intracellular | 1.1.1.119, 1.1.1.47 | SSO_RS14575 or SSO_RS14760 or SSO_RS15520 or MetaCyc_GCH2_2794_MONOMER or MetaCyc_GCH2_2831_MONOMER or MetaCyc_GCH2_2990_MONOMER | -
beta-D-Glucose:oxygen 1-oxidoreductase | beta-D-glucose + dioxygen <-> hydrogen peroxide + D-glucono-1,5-lactone | intracellular | 1.1.3.4, 1.1.3.5 | SSO_RS14575 or SSO_RS14760 or SSO_RS15520 | -

Subsystem: Pentose phosphate pathway